Terpenoid backbone biosynthesis in an organism or community that the file does not name
Subsystem of MAG001 (azddzasw/eletromics_project_data), a genome-scale metabolic model of an organism or community that the file does not name. It holds 5 reactions and 6 genes.
The model file names no subsystems; reactions are grouped by the subsystem or pathway that their identifiers have in BiGG, VMH, KEGG or MetaCyc, so a group may be only a fragment of its pathway.

1. 1-Deoxy-D-xylulose-5-phosphate isomeroreductase (rxn03958_c0), EC 1.1.1.267
   NADP + 2-C-methyl-D-erythritol4-phosphate <=> NADPH + H+ + 1-deoxy-D-xylulose5-phosphate  (cytosol)
   Genes: MAG001_1_365

2. Isopentenyl-diphosphate delta3-delta2-isomerase (rxn00830_c0), EC 5.3.3.2
   Isopentenyldiphosphate <=> DMAPP  (cytosol)
   Genes: MAG001_1_162

3. ATP:4-(Cytidine 5'-diphospho)-2-C-methyl-D-erythritol 2-phosphotransferase (rxn03908_c0), EC 2.7.1.148
   ATP + 4--cytidine5-diphospho-2-C-methyl-D-erythritol => ADP + H+ + 2-phospho-4--cytidine5-diphospho-2-C-methyl-D-erythritol  (cytosol)
   Genes: MAG001_3_117

4. Geranyl-diphosphate:isopentenyl-diphosphate geranyltrans-transferase (rxn01466_c0), EC 2.5.1.10
   Isopentenyldiphosphate + Geranyldiphosphate => PPi + H+ + Farnesyldiphosphate  (cytosol)
   Genes: MAG001_1_107

5. (2E,6E)-farnesyl-diphosphate:isopentenyl-diphosphate farnesyltranstransferase (adding 4 isopentenyl units) (rxn16108_c0), EC 2.5.1.30
   4 Isopentenyldiphosphate + Farnesyldiphosphate => 4 PPi + 4 H+ + all-trans-Heptaprenyl diphosphate  (cytosol)
   Genes: MAG001_8_23 or MAG001_1_657